1091045.3 (emmamglass/PATHGENN): Glycerolipid metabolism
Organism: Cutibacterium acnes subsp. defendens ATCC 11828
8 reactions and 15 genes.
The model file names no subsystems; reactions are grouped by the subsystem or pathway that their identifiers have in BiGG, VMH, KEGG or MetaCyc, so a group may be only a fragment of its pathway.
The model names genes by KEGG entries, such as pak:HMPREF0675_3688. These are probably homologs, not this organism's own genes.

1. ATP:glycerone phosphotransferase (rxn00744_c), EC 2.7.1.29
   ATP + Glycerone <-> ADP + H+ + Glycerone-phosphate  (cytosol)
   Genes: pak:HMPREF0675_3688

2. D-Glyceraldehyde:Nad+ Oxidoreductase (rxn32139_c), EC 1.2.1.3
   H2O + NAD + D-Glyceraldehyde -> Glycerate + NADH + 2 H+  (cytosol)
   Genes: sld:T261_0279

3. ATP:1,2-diacylglycerol 3-phosphotransferase (rxn06139_c), EC 2.7.1.107
   1,2-Diacyl-sn-glycerol + ATP <-> 1,2-diacyl-sn-glycerol 3-phosphate + ADP + H+  (cytosol)
   Genes: aaci:ASQ49_13180

4. Diacylglycerol Acylhydrolase (rxn15536_c), EC 3.1.1.3, 3.1.1.79
   H2O + 1,2-Diacyl-sn-glycerol <-> Carboxylic acid + H+ + Glyceride  (cytosol)
   Genes: pra:PALO_00585 or rop:ROP_55260 or pav:TIA2EST22_10245

5. Monoacylglycerol Acylhydrolase (rxn15667_c), EC 3.1.1.23, 3.1.1.79
   Glyceride + H2O <-> Carboxylic acid + H+ + Glycerol  (cytosol)
   Genes: tep:TepRe1_0542 or dpt:Deipr_1395 or has:Halsa_0899 or nsr:NS506_03134

6. ATP:glycerol 3-phosphotransferase (rxn00615_c), EC 2.7.1.30
   ATP + Glycerol <-> ADP + H+ + Glycerol-3-phosphate  (cytosol)
   Genes: pad:TIIST44_04340

7. Sn-Glycerol-3-Phosphate Phosphohydrolase (rxn00610_c), EC 3.1.3.21
   Glycerol-3-phosphate + H2O -> Glycerol + Phosphate  (cytosol)
   Genes: kbs:EPA93_35165 or pad:TIIST44_07535 or apak:AP3564_14910 or mhib:MHIB_13000

8. Triacylglycerol acylhydrolase (rxn15315_c), EC 3.1.1.3
   Triglyceride + H2O <-> 1,2-Diacyl-sn-glycerol + H+ + Fatty acid  (cytosol)
   Genes: pra:PALO_00585 or rop:ROP_55260 or pav:TIA2EST22_10245

Genes: kbs:EPA93_35165, pad:TIIST44_07535, apak:AP3564_14910, mhib:MHIB_13000, tep:TepRe1_0542, dpt:Deipr_1395, has:Halsa_0899, nsr:NS506_03134, pad:TIIST44_04340, pak:HMPREF0675_3688, sld:T261_0279, aaci:ASQ49_13180, pra:PALO_00585, rop:ROP_55260, pav:TIA2EST22_10245